Glutamate metabolism in Campylobacter jejuni subsp jejuni 51037
Subsystem of AGORA2 Campylobacter jejuni subsp jejuni 51037, a genome-scale metabolic model of Campylobacter jejuni subsp jejuni 51037, version 2.01. It holds 10 reactions and 12 genes.

reaction | equation | compartment | EC | gene rule | PMID
GLUHL: D-Glutamate hydro-lyase (cyclizing) | D-Glutamate <-> 5-Oxo-D-proline + Water | cytosol | - | CJE28_RS03950 | -
GLUR: glutamate racemase | D-Glutamate <-> L-glutamate | cytosol | 5.1.1.3 | 889227.3.901.peg | -
ALATA_L: L-Alanine Transaminase | 2-Oxoglutarate + L-alanine <-> L-glutamate + Pyruvate | cytosol | 2.6.1.2 | - | -
G1PT: ATP:L-glutamate 1-phosphotransferase | ATP + L-glutamate + proton <-> ADP + L-Glutamyl 1-phosphate | cytosol | - | CJE28_RS08740 or WP_002783833.1 | -
GLNS: Glutamine Synthetase | ATP + L-glutamate + Ammonium -> ADP + L-glutamine + proton + hydrogenphosphate | cytosol | 6.3.1.2 | 889227.3.217_18.peg | -
GLUOX: L-Glutamate:NADP+ oxidoreductase (transaminating) | 2 L-glutamate + Nicotinamide adenine dinucleotide phosphate <-> 2-Oxoglutarate + L-glutamine + proton + Nicotinamide adenine dinucleotide phosphate - reduced | cytosol | 1.4.1.13 | CJE28_RS08360 and CJE28_RS08370 | -
GLUSx: glutamate synthase (NADH2) | 2-Oxoglutarate + L-glutamine + proton + Nicotinamide adenine dinucleotide - reduced -> 2 L-glutamate + Nicotinamide adenine dinucleotide | cytosol | 1.4.1.13 | 889227.3.172_2.peg or 889227.3.174_1.peg | -
GLUDC: Glutamate Decarboxylase | L-glutamate + proton -> 4-Aminobutanoate + Carbon dioxide | cytosol | 4.1.1.15 | CJE28_RS03205 or WP_010891885.1 | -
P5CD: 1-pyrroline-5-carboxylate dehydrogenase | 1-Pyrroline-5-carboxylate + 2 Water + Nicotinamide adenine dinucleotide -> L-glutamate + proton + Nicotinamide adenine dinucleotide - reduced | cytosol | 1.5.1.12 | CJE28_RS06785 | -
PUTA3: 1-pyrroline-5-carboxylate dehydrogenase | L-Glutamate 5-semialdehyde + Water + Nicotinamide adenine dinucleotide -> L-glutamate + 2 proton + Nicotinamide adenine dinucleotide - reduced | cytosol | 1.5.1.12 | CJE28_RS06785 | -